Lysine biosynthesis in Enterococcus faecium
Subsystem of 1352.8996 (emmamglass/Bacterial_Pathogens_GENRE_Database), a genome-scale metabolic model of Enterococcus faecium. It holds 11 reactions and 19 genes.
The model file names no subsystems; reactions are grouped by the subsystem or pathway that their identifiers have in BiGG, VMH, KEGG or MetaCyc, so a group may be only a fragment of its pathway.
Gene identifiers with a prefix, such as efc:EFAU004_01214, appear to be sequence matches in KEGG and can belong to other species.

1. N-Succinyl-LL-2,6-diaminoheptanedioate amidohydrolase, EC 3.5.1.18
   N-Succinyl-L-2,6-diaminopimelate + H2O ⇌ LL-2,6-Diaminopimelate + Succinate  (cytosol)
   Genes: efc:EFAU004_01214 or lacy:A4V08_35160 or stc:str1127 or efc:EFAU004_02072

2. N6-Acetyl-LL-2,6-diaminoheptanedioate amidohydrolase, EC 3.5.1.47
   N-acetyl-LL-2,6-diaminopimelate + H2O ⇌ LL-2,6-Diaminopimelate + Acetate  (cytosol)
   Genes: mpg:Theba_1365

3. DAPE, EC 5.1.1.7
   LL-2,6-Diaminopimelate ⇌ meso-2,6-Diaminopimelate  (cytosol)
   Genes: efu:HMPREF0351_10477

4. DAP-decarboxylase, EC 4.1.1.20
   meso-2,6-Diaminopimelate + H+ → CO2 + L-Lysine  (cytosol)
   Genes: efc:EFAU004_00466 or odi:ODI_R2449 or caer:CSV91_01285

5. N6-(L-1,3-Dicarboxypropyl)-L-Lysine:Nad+ Oxidoreductase (L-Lysine-Forming), EC 1.5.1.7
   Saccharopine + H2O + NAD ⇌ NADH + 2-Oxoglutarate + L-Lysine + H+  (cytosol)
   Genes: abut:Ami103574_10365

6. 2-Aminoadipic Aminotransferase, EC 2.6.1.39
   L-2-Aminoadipate + 2-Oxoglutarate ⇌ 2-Oxoadipate + L-Glutamate  (cytosol)
   Genes: cazo:G3A45_01270 or aoe:Clos_1183 or dml:Dmul_28110

7. Acetyl-L,L-diaminopimelate aminotransferase, EC 2.6.1.-
   2-Oxoglutarate + N-acetyl-LL-2,6-diaminopimelate ⇌ L-Glutamate + L-2-Acetamido-6-oxopimelate  (cytosol)
   Genes: efc:EFAU004_00474

8. Acetyl-CoA:L-2,3,4,5-tetrahydrodipicolinate N2-acetyltransferase, EC 2.3.1.89
   tetrahydrodipicolinate + H2O + Acetyl-CoA ⇌ L-2-Acetamido-6-oxopimelate + CoA  (cytosol)
   Genes: efc:EFAU004_00470

9. (S)-2,3,4,5-tetrahydropyridine-2,6-dicarboxylate:NAD(P)+ oxidoreductase, EC 1.3.1.26
   NAD + tetrahydrodipicolinate ⇌ Dihydrodipicolinate + NADH + H+  (cytosol)
   Genes: efc:EFAU004_00469

10. (S)-2,3,4,5-tetrahydropyridine-2,6-dicarboxylate:NAD(P)+ oxidoreductase, EC 1.3.1.26
   NADP + tetrahydrodipicolinate ⇌ NADPH + H+ + Dihydrodipicolinate  (cytosol)
   Genes: efc:EFAU004_00469

11. UDP-N-acetylmuramoyl-L-alanyl-D-glutamyl-meso-2,6-diaminopimeloyl-D-alanyl-D-alanine synthetase, EC 6.3.2.10, 6.3.2.15
   Ala-Ala + UDP-N-acetylmuramoyl-L-alanyl-D-gamma-glutamyl-meso-2-6-diaminopimelate + ATP ⇌ UDP-N-acetylmuramoyl-L-alanyl-D-glutamyl-6-carboxy-L-lysyl-D-alanyl- D-alanine + ADP + Phosphate + H+  (cytosol)
   Genes: efu:HMPREF0351_10179 or hmo:HM1_1592 or slac:SKTS_14590

Genes: efc:EFAU004_01214, lacy:A4V08_35160, stc:str1127, efc:EFAU004_02072, efc:EFAU004_00470, mpg:Theba_1365, abut:Ami103574_10365, efc:EFAU004_00469, efu:HMPREF0351_10179, hmo:HM1_1592, slac:SKTS_14590, cazo:G3A45_01270, aoe:Clos_1183, dml:Dmul_28110, efc:EFAU004_00466, odi:ODI_R2449, caer:CSV91_01285, efu:HMPREF0351_10477, efc:EFAU004_00474